One subsystem of P3_H5 (Mvgnu/glyclact), a genome-scale metabolic model of an organism or community that the file does not name: 3 reactions and 2 genes.
The model file names no subsystems; reactions are grouped by the subsystem or pathway that their identifiers have in BiGG, VMH, KEGG or MetaCyc, so a group may be only a fragment of its pathway.

1. A6PAG
   ATP + D-Galactose => ADP + D-Galactose 6-phosphate + H+  (cytosol)

2. D Fructose 1 phosphate D glyceraldehyde 3 phosphate lyase, EC 4.1.2.13
   D-Fructose 1-phosphate <=> Dihydroxyacetone phosphate + D-Glyceraldehyde  (cytosol)
   Genes: GLKHGKOO_04100

3. D sorbitol dehydrogenase  D fructose producing, EC 1.1.1.14, 1.1.1.15
   NAD+ + D-Sorbitol => D-Fructose + H+ + NADH  (cytosol)
   Genes: GLKHGKOO_01975

Subsystem: Fructose and mannose metabolism